Vitamin A metabolism in Homo sapiens
Subsystem of blankName (saracardoso/Metabolic_Models), a genome-scale metabolic model of Homo sapiens. It holds 6 reactions and 7 genes.

reaction | equation | compartment | EC | gene rule | PMID
Lecithin Retinol Acyltransferase | PC-LD pool + retinol => 2-lysolecithin pool + retinyl-ester | cytosol | - | LRAT | 14596594, 1503811, 15474300
Lecithin Retinol Acyltransferase (11-Cis) | 11-cis-retinol + PC-LD pool => 2-lysolecithin pool + retinyl-ester | cytosol | 1.14.14.1 | - | 1503811 Closed in the default model.
Lecithin Retinol Acyltransferase (9-Cis) | 9-cis-retinol + PC-LD pool => 2-lysolecithin pool + Fatty Acid 9-Cis-Retinol | cytosol | 5.4.99.7 | - | 1503811 Closed in the default model.
Retinol Dehydrogenase (9-Cis, NADPH) | 9-cis-retinol + NADP+ => 9-cis-retinal + H+ + NADPH | cytosol | 1.1.1.105 | RDH11 or RDH8 or RDH12 or RDH13 or SDR16C5 or RDH14 | 12226107, 12372410, 12435598, 1503811, 15258582, 15322982 Closed in the default model.
RE1906C | 9-cis-retinal + H+ + NADPH + O2 => 4-OH-retinal + H2O + NADP+ | cytosol | 2.5.1.18 | - | 9647871 Closed in the default model.
RE1905C | 11-cis-retinal + H+ + NADPH + O2 => 4-OH-9-cis-retinal + H2O + NADP+ | cytosol | 2.5.1.18 | - | 9647871 Closed in the default model.

Genes: LRAT, RDH11, RDH8, RDH12, RDH13, SDR16C5, RDH14